halo_metacyc_kegg (Halo-GEM): heterolactic fermentation
Organism: an organism that the file does not name
13 reactions and 16 genes.

reaction | equation | compartment | EC | gene rule | PMID
ALCOHOL-DEHYDROG-RXN: alcohol dehydrogenase;ethanol dehydrogenase;ethanol:NAD+ oxidoreductase;NAD-dependent alcohol dehydrogenase | ethanol + NAD+ <=> acetaldehyde + NADH + H+ | system | 1.1.1.1 | TD01GL002994 | -
ACETALD-DEHYDROG-RXN: acylating aldehyde dehydrogenase;acetaldehyde dehydrogenase;acetaldehyde dehydrogenase (acetylating);acetaldehyde dehydrogenase (acylating) | acetaldehyde + CoA + NAD+ <=> acetyl-CoA + NADH + H+ | system | 1.2.1.10 | TD01GL000435 | -
PHOSACETYLTRANS-RXN: phosphotransacetylase;phosphate acetyltransferase | acetyl-CoA + phosphate <=> acetyl phosphate + CoA | system | 2.3.1.8 | TD01GL000936 | -
RIBULP3EPIM-RXN: ribulose-phosphate 3-epimerase;ribulose phosphate 3-epimerase;pentose-5-phosphate 3-epimerase | D-ribulose 5-phosphate <=> D-xylulose 5-phosphate | system | 5.1.3.1 | TD01GL001222 | -
GAPOXNPHOSPHN-RXN: glyceraldehyde-3-phosphate dehydrogenase;NAD-dependent glyceraldehyde-3-phosphate dehydrogenase;glyceraldehyde 3-phosphate dehydrogenase;NAD+-dependent glyceraldehyde-3-phosphate dehydrogenase | D-glyceraldehyde 3-phosphate + NAD+ + phosphate <=> 3-phospho-D-glyceroyl phosphate + NADH + H+ | system | 1.2.1.12 | TD01GL001290 or TD01GL001582 | -
PHOSGLYPHOS-RXN: phosphoglycerate kinase;3-phosphoglycerate kinase | ATP + 3-phospho-D-glycerate <=> ADP + 3-phospho-D-glyceroyl phosphate | system | 2.7.2.3 | TD01GL000049 | -
2PGADEHYDRAT-RXN: phosphoglycerate enolase;phosphopyruvate hydratase | 2-phospho-D-glycerate <=> phosphoenolpyruvate + H2O | system | 4.2.1.11 | TD01GL000733 | -
PEPDEPHOS-RXN: pyruvate kinase | ADP + phosphoenolpyruvate + H+ => ATP + pyruvate | system | 2.7.1.40 | TD01GL001411 or TD01GL003014 | -
DLACTDEHYDROGNAD-RXN: D-lactate dehydrogenase | NADH + H+ + pyruvate => (R)-lactate + NAD+ | system | 1.1.1.28 | TD01GL003672 | -
GLUCOKIN-RXN: glucokinase;D-glucopyranose 6-kinase;hexokinase;ATP:D-glucose 6-phosphotransferase;alpha-D-glucopyranose 6-kinase | ATP + D-Glucose => ADP + D-glucose-6-phosphate + H+ | system | 2.7.1.1, 2.7.1.2 | TD01GL001443 | -
GLU6PDEHYDROG-RXN: glucose-6-phosphate dehydrogenase;NADP+-dependent glucose-6-phosphate dehydrogenase;glucose-6-phosphate 1-dehydrogenase | D-glucose-6-phosphate + NADP+ => 6-phospho D-glucono-1,5-lactone + NADPH + H+ | system | 1.1.1.49 | TD01GL001437 | -
PGLUCISOM-RXN: glucose-6-phosphate isomerase;phosphoglucose isomerase;phosphohexose isomerase;glucose 6-phosphate isomerase;Glucose-6-phosphate isomerase | D-glucose-6-phosphate <=> beta-D-fructofuranose 6-phosphate | system | 5.3.1.9 | TD01GL001404 or TD01GL002404 | -
FRUCTOKINASE-RXN: fructokinase;ATP:D-fructose 6-phosphotransferase | ATP + beta-D-fructofuranose => ADP + beta-D-fructofuranose 6-phosphate + H+ | system | 2.7.1.4 | TD01GL001441 | -

Genes: TD01GL002994, TD01GL000936, TD01GL001222, TD01GL001290, TD01GL001582, TD01GL000435, TD01GL000049, TD01GL000733, TD01GL001437, TD01GL001443, TD01GL001441, TD01GL001404, TD01GL002404, TD01GL001411, TD01GL003014, TD01GL003672